Cardiolipin Biosynthesis CL(18:1(9Z)/18:2(9Z,12Z)/18:2(9Z,12Z)/18:1(11Z)) (SMP0079303, PW080319)

Organism: Bos taurus
Category: Metabolic

Description
Cardiolipin (CL) is an important component of the inner mitochondrial membrane where it constitutes about 20% of the total lipid composition. It is essential for the optimal function of numerous enzymes that are involved in mitochondrial energy metabolism. (Wikipedia) Cardiolipin biosynthesis occurs mainly in the mitochondria, but there also exists an alternative synthesis route for CDP-diacylglycerol that takes place in the endoplasmic reticulum. This second route may supplement this pathway. All membrane-localized enzymes are coloured dark green in the image. First, dihydroxyacetone phosphate (or glycerone phosphate) from glycolysis is used by the cytosolic enzyme glycerol-3-phosphate dehydrogenase [NAD(+)] to synthesize sn-glycerol 3-phosphate. Second, the mitochondrial outer membrane enzyme glycerol-3-phosphate acyltransferase esterifies an acyl-group to the sn-1 position of sn-glycerol 3-phosphate to form 1-acyl-sn-glycerol 3-phosphate (lysophosphatidic acid or LPA). Third, the enzyme 1-acyl-sn-glycerol-3-phosphate acyltransferase converts LPA into phosphatidic acid (PA or 1,2-diacyl-sn-glycerol 3-phosphate) by esterifying an acyl-group to the sn-2 position of the glycerol backbone. PA is then transferred to the inner mitochondrial membrane to continue cardiolipin synthesis. Fourth, magnesium-dependent phosphatidate cytidylyltransferase catalyzes the conversion of PA into CDP-diacylglycerol. Fifth, CDP-diacylglycerol--glycerol-3-phosphate 3-phosphatidyltransferase synthesizes phosphatidylglycerophosphate (PGP). Sixth, phosphatidylglycerophosphatase and protein-tyrosine phosphatase dephosphorylates PGP to form phosphatidylglycerol (PG). Last, cardiolipin synthase catalyzes the synthesis of cardiolipin by transferring a phosphatidyl group from a second CDP-diacylglycerol to PG. It requires a divalent metal cation cofactor.

Proteins
Glycerol-3-phosphate dehydrogenase [NAD(+)], cytoplasmic (GPD1, Q5EA88); Phosphatidate cytidylyltransferase 2 (CDS2, A0JNC1); Dihydroxyacetone phosphate acyltransferase (GNPAT, A4IF87); CDP-diacylglycerol--glycerol-3-phosphate 3-phosphatidyltransferase, mitochondrial (PGS1, Q2KJ28); CRLS1 protein (CRLS1, A5PJS7); Protein tyrosine phosphatase, mitochondrial 1 (PTPMT1, Q2NKZ7); 1-acyl-sn-glycerol-3-phosphate acyltransferase delta (AGPAT4, Q5E9R2)

Metabolites
CDP-DG(18:1(9Z)/18:2(9Z,12Z)); CDP-DG(18:2(9Z,12Z)/18:1(11Z)); CL(18:1(9Z)/18:2(9Z,12Z)/18:2(9Z,12Z)/18:1(11Z)); Coenzyme A; Cytidine monophosphate; Cytidine triphosphate; Dihydroxyacetone phosphate; Glycerol 3-phosphate; Hydrogen Ion; LPA(18:1(9Z)/0:0); Linoleoyl-CoA; NAD; NADH; Oleoyl-CoA; PA(18:1(9Z)/18:2(9Z,12Z)); PG(18:1(9Z)/18:2(9Z,12Z)); PGP(18:1(9Z)/18:2(9Z,12Z)); Phosphate; Pyrophosphate; Water

Reactions and transport
1. NADH + Dihydroxyacetone phosphate + Hydrogen Ion => NAD + Glycerol 3-phosphate; catalysed by Glycerol-3-phosphate dehydrogenase [NAD(+)], cytoplasmic (GPD1)
2. Oleoyl-CoA + Glycerol 3-phosphate => Coenzyme A + LPA(18:1(9Z)/0:0); catalysed by Dihydroxyacetone phosphate acyltransferase (GNPAT)
3. Linoleoyl-CoA + LPA(18:1(9Z)/0:0) => Coenzyme A + PA(18:1(9Z)/18:2(9Z,12Z)); catalysed by 1-acyl-sn-glycerol-3-phosphate acyltransferase delta (AGPAT4)
4. Transport: PA(18:1(9Z)/18:2(9Z,12Z)) [Mitochondrial Outer Membrane] => PA(18:1(9Z)/18:2(9Z,12Z)) [Mitochondrial Inner Membrane]
5. Cytidine triphosphate + PA(18:1(9Z)/18:2(9Z,12Z)) => CDP-DG(18:1(9Z)/18:2(9Z,12Z)) + Pyrophosphate; catalysed by Phosphatidate cytidylyltransferase 2 (CDS2); EC 2.7.7.41
6. CDP-DG(18:1(9Z)/18:2(9Z,12Z)) + Glycerol 3-phosphate => Cytidine monophosphate + PGP(18:1(9Z)/18:2(9Z,12Z)); catalysed by CDP-diacylglycerol--glycerol-3-phosphate 3-phosphatidyltransferase, mitochondrial (PGS1); EC 2.7.8.5
7. Water + PGP(18:1(9Z)/18:2(9Z,12Z)) => PG(18:1(9Z)/18:2(9Z,12Z)) + Phosphate; catalysed by Protein tyrosine phosphatase, mitochondrial 1 (PTPMT1)
8. CDP-DG(18:2(9Z,12Z)/18:1(11Z)) + PG(18:1(9Z)/18:2(9Z,12Z)) => Cytidine monophosphate + CL(18:1(9Z)/18:2(9Z,12Z)/18:2(9Z,12Z)/18:1(11Z)); catalysed by CRLS1 protein (CRLS1)

Linked pathways
Glycolysis via Dihydroxyacetone phosphate